A KEGG organism pathway
Organism: Effusibacillus dendaii (Prokaryotes > Bacteria > Bacilli > Effusibacillus) (part 4 of 7)
The steps and any description are KEGG's general ones. This genome's genes are matched to them by orthology.

Reaction sequence 54 (genes listed for only part of it)
7) 3-(Imidazol-4-yl)-2-oxopropyl phosphate <=> L-Histidinol phosphate. L-Histidinol phosphate + 2-Oxoglutarate <=> 3-(Imidazol-4-yl)-2-oxopropyl phosphate + L-Glutamate (R03243, EC 2.6.1.9). Catalysed by histidinol-phosphate aminotransferase: hisC (skT53_34570).
8) L-Histidinol phosphate <=> L-Histidinol. Reaction R03013. No gene is listed for this step.
9) L-Histidinol <=> L-Histidinal. L-Histidinol + NAD+ <=> L-Histidinal + NADH + H+ (R03012, EC 1.1.1.23). Catalysed by histidinol dehydrogenase: skT53_29190.
10) L-Histidinal <=> L-Histidine. L-Histidinal + H2O + NAD+ <=> L-Histidine + NADH + H+ (R01163, EC 1.1.1.23). Catalysed by histidinol dehydrogenase: skT53_29190.

Reaction sequence 55 (genes listed for only part of it)
1) L-Aspartate <=> 4-Phospho-L-aspartate. Reaction R00480 (skT53_03070, skT53_34880), as in step 1 of reaction sequence 6.
2) 4-Phospho-L-aspartate <=> L-Aspartate 4-semialdehyde. Reaction R02291 (asd), as in step 2 of reaction sequence 6.
3) L-Aspartate 4-semialdehyde <=> (2S,4S)-4-Hydroxy-2,3,4,5-tetrahydrodipicolinate. Reaction R10147 (dapA_1, dapA_2, skT53_25390), as in step 3 of reaction sequence 6.
4) (2S,4S)-4-Hydroxy-2,3,4,5-tetrahydrodipicolinate <=> 2,3,4,5-Tetrahydrodipicolinate. Reaction R04198 (skT53_04060), as in step 4 of reaction sequence 6. Alternatively: Reaction R04199 (skT53_04060), as in step 4 of reaction sequence 6.
5) 2,3,4,5-Tetrahydrodipicolinate <=> N-Succinyl-2-L-amino-6-oxoheptanedioate. Reaction R04365. No gene is listed for this step.
6) N-Succinyl-2-L-amino-6-oxoheptanedioate <=> N-Succinyl-LL-2,6-diaminoheptanedioate. N-Succinyl-LL-2,6-diaminoheptanedioate + 2-Oxoglutarate <=> N-Succinyl-2-L-amino-6-oxoheptanedioate + L-Glutamate (R04475, EC 2.6.1.17). Catalysed by acetylornithine/N-succinyldiaminopimelate aminotransferase: argD_1.
7) N-Succinyl-LL-2,6-diaminoheptanedioate <=> LL-2,6-Diaminoheptanedioate. N-Succinyl-LL-2,6-diaminoheptanedioate + H2O <=> Succinate + LL-2,6-Diaminoheptanedioate (R02734, EC 3.5.1.18). Catalysed by succinyl-diaminopimelate desuccinylase: skT53_09410.
8) LL-2,6-Diaminoheptanedioate <=> meso-2,6-Diaminoheptanedioate. Reaction R02735 (dapF), as in step 8 of reaction sequence 6.
9) meso-2,6-Diaminoheptanedioate <=> L-Lysine. Reaction R00451 (lysA), as in step 9 of reaction sequence 6.

Reaction sequence 56 (genes listed for only part of it)
1) L-Glutamate <=> L-Glutamyl-tRNA(Glu). tRNA(Glu) + L-Glutamate + ATP <=> L-Glutamyl-tRNA(Glu) + Diphosphate + AMP (R05578, EC 6.1.1.24). Catalysed by nondiscriminating glutamyl-tRNA synthetase: gltX (skT53_23470).
2) L-Glutamyl-tRNA(Glu) <=> (S)-4-Amino-5-oxopentanoate. Reaction R04109 (hemA), as in step 1 of reaction sequence 12.
3) (S)-4-Amino-5-oxopentanoate <=> 5-Aminolevulinate. Reaction R02272 (hemL, hemL1), as in step 2 of reaction sequence 12.
4) 5-Aminolevulinate <=> Porphobilinogen. Reaction R00036 (hemB), as in step 3 of reaction sequence 12.
5) Porphobilinogen <=> Hydroxymethylbilane. Reaction R00084 (hemC), as in step 4 of reaction sequence 12.
6) Hydroxymethylbilane <=> Uroporphyrinogen III. Reaction R03165 (skT53_00350), as in step 5 of reaction sequence 12.
7) Uroporphyrinogen III <=> Coproporphyrinogen III. Reaction R03197 (hemE), as in step 6 of reaction sequence 12.
8) Coproporphyrinogen III <=> Protoporphyrinogen IX. Reaction R03220 or R06895. No gene is listed for this step.
9) Protoporphyrinogen IX <=> Protoporphyrin. Protoporphyrinogen IX + 3 Oxygen <=> Protoporphyrin + 3 Hydrogen peroxide (R03222, EC 1.3.3.4). Catalysed by protoporphyrinogen/coproporphyrinogen III oxidase: skT53_07430, hemY.
10) Protoporphyrin <=> Heme. Protoporphyrin + Fe2+ <=> Heme + 2 H+ (R00310, EC 4.98.1.1). Catalysed by protoporphyrin/coproporphyrin ferrochelatase: hemH1.

Reaction sequence 57 (genes listed for only part of it)
1) Cob(II)yrinate a,c diamide <=> Adenosyl cobyrinate a,c diamide. 2 ATP + 2 Cob(II)yrinate a,c diamide + [Reduced NADPH---hemoprotein reductase] <=> 2 Triphosphate + 2 Adenosyl cobyrinate a,c diamide + [Oxidized NADPH---hemoprotein reductase] (R12184, EC 2.5.1.17). Catalysed by cob(I)alamin adenosyltransferase: yvqK_1 (skT53_10910), yvqK_2 (skT53_35490).
2) Adenosyl cobyrinate a,c diamide <=> Adenosyl cobyrinate hexaamide. Adenosyl cobyrinate a,c diamide + 4 L-Glutamine + 4 ATP + 4 H2O <=> Adenosyl cobyrinate hexaamide + 4 L-Glutamate + 4 Orthophosphate + 4 ADP (R05225, EC 6.3.5.10). Catalysed by adenosylcobyric acid synthase: cobQ (skT53_35480).
3) Adenosyl cobyrinate hexaamide <=> Adenosyl cobinamide. ATP + Adenosyl cobyrinate hexaamide + (R)-1-Aminopropan-2-ol <=> ADP + Orthophosphate + Adenosyl cobinamide (R07302, EC 6.3.1.10). Catalysed by adenosylcobinamide-phosphate synthase: cobD (skT53_16160).
4) Adenosyl cobinamide <=> Adenosyl cobinamide phosphate. Adenosyl cobinamide + ATP <=> Adenosyl cobinamide phosphate + ADP (R05221, EC 2.7.1.156). Catalysed by adenosylcobinamide kinase / adenosylcobinamide-phosphate guanylyltransferase: skT53_16170. Alternatively: Adenosyl cobinamide + GTP <=> Adenosyl cobinamide phosphate + GDP (R06558, EC 2.7.1.156). Catalysed by adenosylcobinamide kinase / adenosylcobinamide-phosphate guanylyltransferase: skT53_16170.
Alternative to steps 3-4: Adenosyl cobyrinate hexaamide <=> Adenosyl cobinamide phosphate. Adenosyl cobyrinate hexaamide + D-1-Aminopropan-2-ol O-phosphate + ATP <=> Adenosyl cobinamide phosphate + ADP + Orthophosphate (R06529, EC 6.3.1.10). Catalysed by adenosylcobinamide-phosphate synthase: cobD.
5) Adenosyl cobinamide phosphate <=> Adenosine-GDP-cobinamide. Adenosyl cobinamide phosphate + GTP <=> Adenosine-GDP-cobinamide + Diphosphate (R05222, EC 2.7.7.62). Catalysed by adenosylcobinamide kinase / adenosylcobinamide-phosphate guanylyltransferase: skT53_16170.
6) New starting compound: Dimethylbenzimidazole <=> N1-(5-Phospho-alpha-D-ribosyl)-5,6-dimethylbenzimidazole. Nicotinate D-ribonucleotide + Dimethylbenzimidazole <=> Nicotinate + N1-(5-Phospho-alpha-D-ribosyl)-5,6-dimethylbenzimidazole + H+ (R04148, EC 2.4.2.21). Catalysed by nicotinate-nucleotide--dimethylbenzimidazole phosphoribosyltransferase: cobT (skT53_16180).
7) N1-(5-Phospho-alpha-D-ribosyl)-5,6-dimethylbenzimidazole <=> alpha-Ribazole. Reaction R04594. No gene is listed for this step.
8) Adenosine-GDP-cobinamide + alpha-Ribazole <=> Cobamide coenzyme. Cobamide coenzyme + GMP <=> Adenosine-GDP-cobinamide + alpha-Ribazole (R05223, EC 2.7.8.26). Catalysed by adenosylcobinamide-GDP ribazoletransferase: cobS (skT53_16150).

Reaction sequence 58 (genes listed for only part of it)
1) Chorismate <=> Isochorismate (R01717, EC 5.4.4.2). Catalysed by menaquinone-specific isochorismate synthase: skT53_12920.
2) Isochorismate <=> 2-Succinyl-5-enolpyruvyl-6-hydroxy-3-cyclohexene-1-carboxylate. Isochorismate + 2-Oxoglutarate <=> 2-Succinyl-5-enolpyruvyl-6-hydroxy-3-cyclohexene-1-carboxylate + CO2 (R08165, EC 2.2.1.9). Catalysed by 2-succinyl-5-enolpyruvyl-6-hydroxy-3-cyclohexene-1-carboxylate synthase: menD (skT53_12930).
3) 2-Succinyl-5-enolpyruvyl-6-hydroxy-3-cyclohexene-1-carboxylate <=> (1R,6R)-6-Hydroxy-2-succinylcyclohexa-2,4-diene-1-carboxylate. 2-Succinyl-5-enolpyruvyl-6-hydroxy-3-cyclohexene-1-carboxylate <=> (1R,6R)-6-Hydroxy-2-succinylcyclohexa-2,4-diene-1-carboxylate + Pyruvate (R08166, EC 4.2.99.20). Catalysed by 2-succinyl-6-hydroxy-2,4-cyclohexadiene-1-carboxylate synthase: menH (skT53_12940).
4) (1R,6R)-6-Hydroxy-2-succinylcyclohexa-2,4-diene-1-carboxylate <=> 2-Succinylbenzoate. 2-Succinylbenzoate + H2O <=> (1R,6R)-6-Hydroxy-2-succinylcyclohexa-2,4-diene-1-carboxylate (R04031, EC 4.2.1.113). Catalysed by o-succinylbenzoate synthase: menC (skT53_13010).
5) 2-Succinylbenzoate <=> 2-Succinylbenzoyl-CoA. ATP + 2-Succinylbenzoate + CoA <=> AMP + Diphosphate + 2-Succinylbenzoyl-CoA (R04030, EC 6.2.1.26). Catalysed by o-succinylbenzoate---CoA ligase: menE (skT53_12960).
6) 2-Succinylbenzoyl-CoA <=> 1,4-Dihydroxy-2-naphthoyl-CoA. 2-Succinylbenzoyl-CoA <=> 1,4-Dihydroxy-2-naphthoyl-CoA + H2O (R07263, EC 4.1.3.36). Catalysed by naphthoate synthase: menB (skT53_12950).
7) 1,4-Dihydroxy-2-naphthoyl-CoA <=> 1,4-Dihydroxy-2-naphthoate. Reaction R07262. No gene is listed for this step.
8) 1,4-Dihydroxy-2-naphthoate + all-trans-Polyprenyl diphosphate <=> Demethylmenaquinol. all-trans-Polyprenyl diphosphate + 1,4-Dihydroxy-2-naphthoate <=> Demethylmenaquinol + Diphosphate + CO2 (R10757, EC 2.5.1.74). Catalysed by 1,4-dihydroxy-2-naphthoate polyprenyltransferase: menA (skT53_11980), skT53_24490.
9) Demethylmenaquinol <=> Menaquinol. Demethylmenaquinol + S-Adenosyl-L-methionine <=> Menaquinol + S-Adenosyl-L-homocysteine (R09736, EC 2.1.1.163). Catalysed by demethylmenaquinone methyltransferase / 2-methoxy-6-polyprenyl-1,4-benzoquinol methylase: menG_1 (skT53_03700).

Reaction sequence 59 (genes listed for only part of it)
1) Malonyl-[acyl-carrier protein] <=> Malonyl-[acp] methyl ester. Reaction R09543. No gene is listed for this step.
2) Malonyl-[acp] methyl ester <=> 3-Ketoglutaryl-[acp] methyl ester. Malonyl-[acp] methyl ester + Malonyl-[acyl-carrier protein] <=> 3-Ketoglutaryl-[acp] methyl ester + CO2 + Acyl-carrier protein (R10115, EC 2.3.1.179). Catalysed by 3-oxoacyl-[acyl-carrier-protein] synthase II: fabF.
3) 3-Ketoglutaryl-[acp] methyl ester <=> 3-Hydroxyglutaryl-[acp] methyl ester. 3-Ketoglutaryl-[acp] methyl ester + NADPH + H+ <=> 3-Hydroxyglutaryl-[acp] methyl ester + NADP+ (R10116, EC 1.1.1.100). Catalysed by 3-oxoacyl-[acyl-carrier protein] reductase: fabG_1, skT53_04360, skT53_08680, fabG_2, skT53_11440, fabG_3, skT53_25630, fabG_4.
4) 3-Hydroxyglutaryl-[acp] methyl ester <=> Enoylglutaryl-[acp] methyl ester. 3-Hydroxyglutaryl-[acp] methyl ester <=> Enoylglutaryl-[acp] methyl ester + H2O (R10117, EC 4.2.1.59). Catalysed by 3-hydroxyacyl-[acyl-carrier-protein] dehydratase: fabZ.
5) Enoylglutaryl-[acp] methyl ester <=> Glutaryl-[acp] methyl ester. Enoylglutaryl-[acp] methyl ester + NADPH + H+ <=> Glutaryl-[acp] methyl ester + NADP+ (R10118, EC 1.3.1.10). Catalysed by enoyl-[acyl-carrier protein] reductase I: fabI.
6) Glutaryl-[acp] methyl ester <=> 3-Ketopimeloyl-[acp] methyl ester. Glutaryl-[acp] methyl ester + Malonyl-[acyl-carrier protein] <=> 3-Ketopimeloyl-[acp] methyl ester + CO2 + Acyl-carrier protein (R10119, EC 2.3.1.179). Catalysed by 3-oxoacyl-[acyl-carrier-protein] synthase II: fabF.
7) 3-Ketopimeloyl-[acp] methyl ester <=> 3-Hydroxypimeloyl-[acp] methyl ester. 3-Ketopimeloyl-[acp] methyl ester + NADPH + H+ <=> 3-Hydroxypimeloyl-[acp] methyl ester + NADP+ (R10120, EC 1.1.1.100). Catalysed by 3-oxoacyl-[acyl-carrier protein] reductase: fabG_1, skT53_04360, skT53_08680, fabG_2, skT53_11440, fabG_3, skT53_25630, fabG_4.
8) 3-Hydroxypimeloyl-[acp] methyl ester <=> Enoylpimeloyl-[acp] methyl ester. 3-Hydroxypimeloyl-[acp] methyl ester <=> Enoylpimeloyl-[acp] methyl ester + H2O (R10121, EC 4.2.1.59). Catalysed by 3-hydroxyacyl-[acyl-carrier-protein] dehydratase: fabZ.
9) Enoylpimeloyl-[acp] methyl ester <=> Pimeloyl-[acyl-carrier protein] methyl ester. Enoylpimeloyl-[acp] methyl ester + NADPH + H+ <=> Pimeloyl-[acyl-carrier protein] methyl ester + NADP+ (R10122, EC 1.3.1.10). Catalysed by enoyl-[acyl-carrier protein] reductase I: fabI.
10) Pimeloyl-[acyl-carrier protein] methyl ester <=> Pimeloyl-[acyl-carrier protein]. Reaction R09725. No gene is listed for this step.

Reaction sequence 60 (genes listed for only part of it)
1) Catechol <=> 2-Hydroxymuconate semialdehyde. Reaction R00816. No gene is listed for this step.
2) 2-Hydroxymuconate semialdehyde <=> 2-Hydroxymuconate. 2-Hydroxymuconate semialdehyde + NAD+ + H2O <=> 2-Hydroxymuconate + NADH + H+ (R02762, EC 1.2.1.85). Catalysed by aminomuconate-semialdehyde/2-hydroxymuconate-6-semialdehyde dehydrogenase: skT53_33740.
3) 2-Hydroxymuconate <=> gamma-Oxalocrotonate (R03966, EC 5.3.2.6). Catalysed by 4-oxalocrotonate tautomerase: skT53_33790.
4) gamma-Oxalocrotonate <=> 2-Hydroxy-2,4-pentadienoate. gamma-Oxalocrotonate <=> 2-Hydroxy-2,4-pentadienoate + CO2 (R02602, EC 4.1.1.77). Catalysed by 2-oxo-3-hexenedioate decarboxylase: skT53_33780.
5) 2-Hydroxy-2,4-pentadienoate <=> 4-Hydroxy-2-oxopentanoate. 2-Hydroxy-2,4-pentadienoate + H2O <=> 4-Hydroxy-2-oxopentanoate (R02601, EC 4.2.1.80). Catalysed by 2-keto-4-pentenoate hydratase: skT53_33750.
6) 4-Hydroxy-2-oxopentanoate <=> Pyruvate + Acetaldehyde. Acetaldehyde + Pyruvate <=> 4-Hydroxy-2-oxopentanoate (R00750, EC 4.1.3.39). Catalysed by 4-hydroxy 2-oxovalerate aldolase: skT53_33770.
7) Acetaldehyde <=> Acetyl-CoA. Reaction R00228. No gene is listed for this step.
8) New starting compound: 4-Methylcatechol <=> 2-Hydroxy-5-methyl-cis,cis-muconic semialdehyde. Reaction R05295. No gene is listed for this step.
9) 2-Hydroxy-5-methyl-cis,cis-muconic semialdehyde <=> 2-Hydroxy-5-methyl-cis,cis-muconate. 2-Hydroxy-5-methyl-cis,cis-muconic semialdehyde + NAD+ + H2O <=> 2-Hydroxy-5-methyl-cis,cis-muconate + NADH + H+ (R05353, EC 1.2.1.85). Catalysed by aminomuconate-semialdehyde/2-hydroxymuconate-6-semialdehyde dehydrogenase: skT53_33740.
10) 2-Hydroxy-5-methyl-cis,cis-muconate <=> 2-Oxo-5-methyl-cis-muconate (R05389, EC 5.3.2.6). Catalysed by 4-oxalocrotonate tautomerase: skT53_33790.
11) 2-Oxo-5-methyl-cis-muconate <=> 2-Hydroxy-cis-hex-2,4-dienoate. 2-Oxo-5-methyl-cis-muconate <=> 2-Hydroxy-cis-hex-2,4-dienoate + CO2 (R05374, EC 4.1.1.77). Catalysed by 2-oxo-3-hexenedioate decarboxylase: skT53_33780.
12) 2-Hydroxy-cis-hex-2,4-dienoate <=> 4-Hydroxy-2-oxohexanoic acid. Reaction R05864. No gene is listed for this step.
13) 4-Hydroxy-2-oxohexanoic acid <=> Pyruvate + Propanal. Reaction R05298. No gene is listed for this step.
14) Propanal <=> Propanoyl-CoA. Reaction R09097. No gene is listed for this step.

Reaction sequence 61 (genes listed for only part of it)
1) Glycine <=> L-Serine. 5,10-Methylenetetrahydrofolate + Glycine + H2O <=> Tetrahydrofolate + L-Serine (R00945, EC 2.1.2.1). Catalysed by glycine hydroxymethyltransferase: skT53_26540.
2) L-Serine <=> Hydroxypyruvate. L-Serine + Glyoxylate <=> Hydroxypyruvate + Glycine (R00588, EC 2.6.1.45). Catalysed by alanine-glyoxylate transaminase / serine-glyoxylate transaminase / serine-pyruvate transaminase: skT53_08750.
3) Hydroxypyruvate <=> D-Glycerate. D-Glycerate + NAD+ <=> Hydroxypyruvate + NADH + H+ (R01388, EC 1.1.1.26, 1.1.1.81). Catalysed by glyoxylate reductase: skT53_12500, skT53_15650; glyoxylate/hydroxypyruvate/2-ketogluconate reductase: skT53_32870.
4) D-Glycerate <=> 2-Phospho-D-glycerate. D-Glycerate + ATP <=> 2-Phospho-D-glycerate + ADP (R08572, EC 2.7.1.165). Catalysed by glycerate 2-kinase: glxK (skT53_30310).
5) 2-Phospho-D-glycerate <=> Phosphoenolpyruvate. Reaction R00658 (eno), as in step 9 of reaction sequence 5.
6) Phosphoenolpyruvate <=> Oxaloacetate. Reaction R00345 (ppc), as in step 3 of reaction sequence 52.
7) Oxaloacetate <=> (S)-Malate. Reaction R00342 (mdh), as in step 10 of reaction sequence 2.
8) (S)-Malate <=> L-Malyl-CoA. Reaction R01256. No gene is listed for this step.
9) L-Malyl-CoA <=> Glyoxylate. Reaction R00473. No gene is listed for this step.
10) Glyoxylate <=> Glycine. Reaction R00588 (skT53_08750), as in step 2 of reaction sequence 61.

Reaction sequence 62 (genes listed for only part of it)
1) Uroporphyrinogen III <=> Precorrin 2. Reaction R03194 (skT53_10800, skT53_34260, skT53_00350), as in step 6 of reaction sequence 14.
2) Precorrin 2 <=> Precorrin 3A. S-Adenosyl-L-methionine + Precorrin 2 <=> S-Adenosyl-L-homocysteine + Precorrin 3A + H+ (R03948, EC 2.1.1.130). Catalysed by precorrin-2/cobalt-factor-2 C20-methyltransferase: cbiL.
3) Precorrin 3A <=> Precorrin 3B. Reaction R05217. No gene is listed for this step.
4) Precorrin 3B <=> Precorrin 4. Reaction R05180. No gene is listed for this step.
5) Precorrin 4 <=> Precorrin 5. S-Adenosyl-L-methionine + Precorrin 4 <=> S-Adenosyl-L-homocysteine + Precorrin 5 (R05181, EC 2.1.1.133). Catalysed by precorrin-4/cobalt-precorrin-4 C11-methyltransferase: cbiF.
6) Precorrin 5 <=> Precorrin 6X. Reaction R05219. No gene is listed for this step.
7) Precorrin 6X <=> Precorrin 6Y. Precorrin 6Y + NADP+ <=> Precorrin 6X + NADPH + H+ (R05150, EC 1.3.1.54). Catalysed by precorrin-6A/cobalt-precorrin-6A reductase: skT53_10900.
8) Precorrin 6Y <=> Precorrin 8X. 2 S-Adenosyl-L-methionine + Precorrin 6Y <=> 2 S-Adenosyl-L-homocysteine + Precorrin 8X + CO2 (R05149, EC 2.1.1.132). Catalysed by precorrin-6B C5,15-methyltransferase / cobalt-precorrin-6B C5,C15-methyltransferase: cobL.
9) Precorrin 8X <=> Hydrogenobyrinate (R05177, EC 5.4.99.61). Catalysed by precorrin-8X/cobalt-precorrin-8 methylmutase: cbiC.
10) Hydrogenobyrinate <=> Hydrogenobyrinate a,c diamide. Hydrogenobyrinate + 2 L-Glutamine + 2 ATP + 2 H2O <=> Hydrogenobyrinate a,c diamide + 2 Orthophosphate + 2 L-Glutamate + 2 ADP (R05224, EC 6.3.5.9). Catalysed by cobyrinic acid a,c-diamide synthase: cbiA.
11) Hydrogenobyrinate a,c diamide <=> Cob(II)yrinate a,c diamide. Reaction R05227. No gene is listed for this step.

Reaction sequence 63 (genes listed for only part of it)
1) Oxaloacetate + Propanoyl-CoA <=> 2-Methylcitrate. 2-Methylcitrate + CoA <=> Propanoyl-CoA + Oxaloacetate + H2O (R00931, EC 2.3.3.5). Catalysed by 2-methylcitrate synthase: citZ.
2) 2-Methylcitrate <=> 2-Methyl-trans-aconitate. Reaction R11263. No gene is listed for this step.
3) 2-Methyl-trans-aconitate <=> (Z)-But-2-ene-1,2,3-tricarboxylate (R11264, EC 5.3.3.-). Catalysed by 2-methylaconitate isomerase: skT53_17460.
4) (Z)-But-2-ene-1,2,3-tricarboxylate <=> (2S,3R)-3-Hydroxybutane-1,2,3-tricarboxylate. (2S,3R)-3-Hydroxybutane-1,2,3-tricarboxylate <=> (Z)-But-2-ene-1,2,3-tricarboxylate + H2O (R04425, EC 4.2.1.99). Catalysed by aconitate hydratase A / 2-methylisocitrate dehydratase: citB.
5) (2S,3R)-3-Hydroxybutane-1,2,3-tricarboxylate <=> Succinate. (2S,3R)-3-Hydroxybutane-1,2,3-tricarboxylate <=> Pyruvate + Succinate (R00409, EC 4.1.3.30). Catalysed by isocitrate/methylisocitrate lyase: skT53_26030.
6) Succinate <=> Fumarate. Reaction R02164 (fdrA, sdhA, sdhB, sdhC, frdB, skT53_22500), as in step 8 of reaction sequence 2.
7) Fumarate <=> (S)-Malate. Reaction R01082 (fumA, skT53_13750, fumX, skT53_34060), as in step 9 of reaction sequence 2.
8) (S)-Malate <=> Oxaloacetate. Reaction R00342 (mdh), as in step 10 of reaction sequence 2.

Reaction sequence 64
1) L-Glutamine <=> Carbamoyl phosphate. 2 ATP + L-Glutamine + HCO3- + H2O <=> 2 ADP + Orthophosphate + L-Glutamate + Carbamoyl phosphate (R00575, EC 6.3.5.5). Catalysed by carbamoyl-phosphate synthase large subunit: pyrAB (skT53_10240), skT53_28920; carbamoyl-phosphate synthase small subunit: carA_1 (skT53_10250), carA_2 (skT53_28910).
2) Carbamoyl phosphate <=> N-Carbamoyl-L-aspartate. Carbamoyl phosphate + L-Aspartate <=> Orthophosphate + N-Carbamoyl-L-aspartate (R01397, EC 2.1.3.2). Catalysed by aspartate carbamoyltransferase catalytic subunit: skT53_10270.
3) N-Carbamoyl-L-aspartate <=> (S)-Dihydroorotate. (S)-Dihydroorotate + H2O <=> N-Carbamoyl-L-aspartate (R01993, EC 3.5.2.3). Catalysed by dihydroorotase: pyrC (skT53_10260).
4) (S)-Dihydroorotate <=> Orotate. (S)-Dihydroorotate + NAD+ <=> Orotate + H+ + NADH (R01869, EC 1.3.1.14). Catalysed by dihydroorotate dehydrogenase electron transfer subunit: pyrK (skT53_10230); dihydroorotate dehydrogenase (NAD+) catalytic subunit: pyrD (skT53_10220).
5) Orotate + 5-Phospho-alpha-D-ribose 1-diphosphate <=> Orotidine 5'-phosphate. Orotidine 5'-phosphate + Diphosphate <=> Orotate + 5-Phospho-alpha-D-ribose 1-diphosphate (R01870, EC 2.4.2.10). Catalysed by orotate phosphoribosyltransferase: pyrE (skT53_10200).
6) Orotidine 5'-phosphate <=> UMP. Orotidine 5'-phosphate <=> UMP + CO2 (R00965, EC 4.1.1.23). Catalysed by orotidine-5'-phosphate decarboxylase: pyrF (skT53_10210).

Reaction sequence 65 (genes listed for only part of it)
1) AMP <=> IMP. Reaction R00181. No gene is listed for this step.
2) IMP <=> Inosine. IMP + H2O <=> Inosine + Orthophosphate (R01126, EC 3.1.3.5). Catalysed by 5'-nucleotidase: skT53_14160, skT53_19680.
3) From the substrate of step 1: AMP <=> Adenosine. AMP + H2O <=> Adenosine + Orthophosphate (R00183, EC 3.1.3.5). Catalysed by 5'-nucleotidase: skT53_14160, skT53_19680.
4) Adenosine <=> Inosine. Adenosine + H2O <=> Inosine + Ammonia (R01560, EC 3.5.4.4). Catalysed by purine-nucleoside/S-methyl-5'-thioadenosine phosphorylase / adenosine deaminase: skT53_10450.
5) Inosine <=> Hypoxanthine. Inosine + Orthophosphate <=> Hypoxanthine + alpha-D-Ribose 1-phosphate (R01863, EC 2.4.2.1). Catalysed by purine-nucleoside phosphorylase: deoD (skT53_08060); purine-nucleoside/S-methyl-5'-thioadenosine phosphorylase / adenosine deaminase: skT53_10450; purine/pyrimidine-nucleoside phosphorylase: skT53_00990.
6) Hypoxanthine <=> Xanthine. Hypoxanthine + NAD+ + H2O <=> Xanthine + NADH + H+ (R01768, EC 1.17.1.4). Catalysed by xanthine dehydrogenase FAD-binding subunit: skT53_13080.
7) Xanthine <=> Urate. Xanthine + NAD+ + H2O <=> Urate + NADH + H+ (R02103, EC 1.17.1.4). Catalysed by xanthine dehydrogenase FAD-binding subunit: skT53_13080.

Reaction sequence 66 (genes listed for only part of it)
1) Sulfur-carrier protein <=> Adenylyl-[sulfur-carrier protein]. Reaction R07459. No gene is listed for this step.
2) Adenylyl-[sulfur-carrier protein] <=> Thiocarboxy-[sulfur-carrier protein]. Reaction R07461. No gene is listed for this step.
3) New starting compound: Glycine <=> Iminoglycine. Glycine + Oxygen <=> Iminoglycine + Hydrogen peroxide (R07463, EC 1.4.3.19). Catalysed by glycine oxidase: thiO (skT53_14090).
4) 1-Deoxy-D-xylulose 5-phosphate + Iminoglycine + Thiocarboxy-[sulfur-carrier protein] <=> 2-[(2R,5Z)-2-Carboxy-4-methylthiazol-5(2H)-ylidene]ethyl phosphate. 1-Deoxy-D-xylulose 5-phosphate + Iminoglycine + Thiocarboxy-[sulfur-carrier protein] <=> 2-[(2R,5Z)-2-Carboxy-4-methylthiazol-5(2H)-ylidene]ethyl phosphate + Sulfur-carrier protein + 2 H2O (R10247, EC 2.8.1.10). Catalysed by thiazole synthase: thiG (skT53_07590).
5) 2-[(2R,5Z)-2-Carboxy-4-methylthiazol-5(2H)-ylidene]ethyl phosphate <=> 2-(2-Carboxy-4-methylthiazol-5-yl)ethyl phosphate. Reaction R09977. No gene is listed for this step.
6) New starting compound: Aminoimidazole ribotide <=> 4-Amino-2-methyl-5-(phosphooxymethyl)pyrimidine. Aminoimidazole ribotide + S-Adenosyl-L-methionine <=> 4-Amino-2-methyl-5-(phosphooxymethyl)pyrimidine + 5'-Deoxyadenosine + L-Methionine + Formate + CO (R03472, EC 4.1.99.17). Catalysed by phosphomethylpyrimidine synthase: thiC (skT53_21270).
7) 4-Amino-2-methyl-5-(phosphooxymethyl)pyrimidine <=> 4-Amino-5-hydroxymethyl-2-methylpyrimidine diphosphate. ATP + 4-Amino-2-methyl-5-(phosphooxymethyl)pyrimidine <=> ADP + 4-Amino-5-hydroxymethyl-2-methylpyrimidine diphosphate (R04509, EC 2.7.4.7). Catalysed by hydroxymethylpyrimidine/phosphomethylpyrimidine kinase: skT53_19350.
8) 4-Amino-5-hydroxymethyl-2-methylpyrimidine diphosphate + 2-(2-Carboxy-4-methylthiazol-5-yl)ethyl phosphate <=> Thiamin monophosphate. 4-Amino-5-hydroxymethyl-2-methylpyrimidine diphosphate + 2-(2-Carboxy-4-methylthiazol-5-yl)ethyl phosphate <=> Thiamin monophosphate + Diphosphate + CO2 (R10712, EC 2.5.1.3). Catalysed by thiamine-phosphate pyrophosphorylase: thiE_1 (skT53_07610).
9) Thiamin monophosphate <=> Thiamin diphosphate. ATP + Thiamin monophosphate <=> ADP + Thiamin diphosphate (R00617, EC 2.7.4.16). Catalysed by thiamine-monophosphate kinase: thiL (skT53_21780).

Reaction sequence 67 (genes listed for only part of it)
1) UDP <=> dUDP. Reaction R02018 (skT53_32510, skT53_32320, skT53_35370), as in step 7 of reaction sequence 13.
2) dUDP <=> dUTP. Reaction R02331 (ndk), as in step 8 of reaction sequence 13.
3) dUTP <=> dUMP. dUTP + H2O <=> dUMP + Diphosphate (R02100, EC 3.6.1.23). Catalysed by dUTP diphosphatase: dut (skT53_03020).
4) dUMP <=> dTMP. Reaction R02101 or R06613. No gene is listed for this step.
5) dTMP <=> dTDP. ATP + dTMP <=> ADP + dTDP (R02094, EC 2.7.4.9). Catalysed by dTMP kinase: skT53_05620, skT53_05630, tmk (skT53_24240).
6) dTDP <=> dTTP. ATP + dTDP <=> ADP + dTTP (R02093, EC 2.7.4.6). Catalysed by nucleoside-diphosphate kinase: ndk.

Reaction sequence 68 (genes listed for only part of it)
1) L-Leucine <=> 4-Methyl-2-oxopentanoate. L-Leucine + 2-Oxoglutarate <=> 4-Methyl-2-oxopentanoate + L-Glutamate (R01090, EC 2.6.1.42). Catalysed by branched-chain amino acid aminotransferase: ilvE.
2) 4-Methyl-2-oxopentanoate + Enzyme N6-(lipoyl)lysine => [Dihydrolipoyllysine-residue (2-methylpropanoyl)transferase] S-(3-methylbutanoyl)dihydrolipoyllysine. Reaction R07601 then R07602. No gene is listed for this step.
3) [Dihydrolipoyllysine-residue (2-methylpropanoyl)transferase] S-(3-methylbutanoyl)dihydrolipoyllysine <=> 3-Methylbutanoyl-CoA + Enzyme N6-(dihydrolipoyl)lysine. Reaction R04097. No gene is listed for this step.
4) Enzyme N6-(dihydrolipoyl)lysine <=> Enzyme N6-(lipoyl)lysine. Reaction R07618 (pdhD, skT53_04560), as in step 6 of reaction sequence 2.
5) From the product of step 3: 3-Methylbutanoyl-CoA <=> 3-Methylcrotonyl-CoA. 3-Methylbutanoyl-CoA + FAD <=> 3-Methylcrotonyl-CoA + FADH2 (R04095, EC 1.3.8.7). Catalysed by acyl-CoA dehydrogenase: skT53_04770, skT53_05970, skT53_11020, skT53_11180, skT53_11200, skT53_13390, acd.
6) 3-Methylcrotonyl-CoA <=> 3-Methylglutaconyl-CoA. Reaction R04138. No gene is listed for this step.
7) 3-Methylglutaconyl-CoA <=> (S)-3-Hydroxy-3-methylglutaryl-CoA. Reaction R02085. No gene is listed for this step.
8) (S)-3-Hydroxy-3-methylglutaryl-CoA <=> Acetoacetate. (S)-3-Hydroxy-3-methylglutaryl-CoA <=> Acetyl-CoA + Acetoacetate (R01360, EC 4.1.3.4). Catalysed by hydroxymethylglutaryl-CoA lyase: yngG (skT53_35320).

Reaction sequence 69 (genes listed for only part of it)
1) 3,4-Dihydroxyphenylacetate <=> 2-Hydroxy-5-carboxymethylmuconate semialdehyde. 3,4-Dihydroxyphenylacetate + Oxygen <=> 2-Hydroxy-5-carboxymethylmuconate semialdehyde (R03303, EC 1.13.11.15). Catalysed by 3,4-dihydroxyphenylacetate 2,3-dioxygenase: hpcB (skT53_33690).
2) 2-Hydroxy-5-carboxymethylmuconate semialdehyde <=> 5-Carboxymethyl-2-hydroxymuconate. 2-Hydroxy-5-carboxymethylmuconate semialdehyde + NAD+ + H2O <=> 5-Carboxymethyl-2-hydroxymuconate + NADH + H+ (R04418, EC 1.2.1.60). Catalysed by 5-carboxymethyl-2-hydroxymuconic-semialdehyde dehydrogenase: skT53_05550.
3) 5-Carboxymethyl-2-hydroxymuconate <=> 5-Carboxy-2-oxohept-3-enedioate. Reaction R04379. No gene is listed for this step.
4) 5-Carboxy-2-oxohept-3-enedioate <=> 2-Hydroxyhepta-2,4-dienedioate. 5-Carboxy-2-oxohept-3-enedioate <=> 2-Hydroxyhepta-2,4-dienedioate + CO2 (R04380, EC 4.1.1.68). Catalysed by 5-oxopent-3-ene-1,2,5-tricarboxylate decarboxylase / 2-hydroxyhepta-2,4-diene-1,7-dioate isomerase: skT53_05540.
5) 2-Hydroxyhepta-2,4-dienedioate <=> 2-Oxohept-3-enedioate. 2-Oxohept-3-enedioate <=> 2-Hydroxyhepta-2,4-dienedioate (R04134, EC 5.3.3.-). Catalysed by 5-oxopent-3-ene-1,2,5-tricarboxylate decarboxylase / 2-hydroxyhepta-2,4-diene-1,7-dioate isomerase: skT53_05540.

Reaction sequence 70 (genes listed for only part of it)
1) Acetyl-CoA <=> Acetoacetyl-CoA. Reaction R00238 (thl_1, skT53_11210, skT53_12300, skT53_18240, mmgA, skT53_27020, thl_2, skT53_15800), as in step 28 of reaction sequence 49.
2) Acetoacetyl-CoA + Acetyl-CoA <=> (S)-3-Hydroxy-3-methylglutaryl-CoA. (S)-3-Hydroxy-3-methylglutaryl-CoA + CoA <=> Acetyl-CoA + H2O + Acetoacetyl-CoA (R01978, EC 2.3.3.10). Catalysed by hydroxymethylglutaryl-CoA synthase: skT53_11220.
3) (S)-3-Hydroxy-3-methylglutaryl-CoA <=> Acetoacetate + Acetyl-CoA. Reaction R01360 (yngG), as in step 8 of reaction sequence 68.
4) Acetoacetate <=> (R)-3-Hydroxybutanoate. (R)-3-Hydroxybutanoate + NAD+ <=> Acetoacetate + NADH + H+ (R01361, EC 1.1.1.30). Catalysed by 3-hydroxybutyrate dehydrogenase: skT53_12980.
5) From the product of step 3: Acetoacetate <=> Acetone. Reaction R01366. No gene is listed for this step.

Reaction sequence 71
1) Chorismate <=> Prephenate (R01715, EC 5.4.99.5). Catalysed by chorismate mutase: aroH (skT53_03830); chorismate mutase: skT53_09340; 3-deoxy-7-phosphoheptulonate synthase / chorismate mutase: skT53_34580.
2) Prephenate <=> Phenylpyruvate. Prephenate <=> Phenylpyruvate + H2O + CO2 (R01373, EC 4.2.1.51). Catalysed by prephenate dehydratase: skT53_30940.
3) Phenylpyruvate <=> L-Phenylalanine. L-Phenylalanine + 2-Oxoglutarate <=> Phenylpyruvate + L-Glutamate (R00694, EC 2.6.1.1, 2.6.1.9). Catalysed by aspartate aminotransferase: skT53_26140; histidinol-phosphate aminotransferase: hisC.

Reaction sequence 72
1) Chorismate <=> Prephenate. Reaction R01715 (aroH, skT53_09340, skT53_34580), as in step 1 of reaction sequence 71.
2) Prephenate <=> 3-(4-Hydroxyphenyl)pyruvate. Prephenate + NAD+ <=> 3-(4-Hydroxyphenyl)pyruvate + CO2 + NADH + H+ (R01728, EC 1.3.1.12). Catalysed by prephenate dehydrogenase: tyrA (skT53_03890).
3) 3-(4-Hydroxyphenyl)pyruvate <=> L-Tyrosine. L-Tyrosine + 2-Oxoglutarate <=> 3-(4-Hydroxyphenyl)pyruvate + L-Glutamate (R00734, EC 2.6.1.1, 2.6.1.9). Catalysed by aspartate aminotransferase: skT53_26140; histidinol-phosphate aminotransferase: hisC.

Reaction sequence 73 (genes listed for only part of it)
1) L-Methionine <=> S-Adenosyl-L-methionine. Reaction R00177 (metK), as in step 1 of reaction sequence 8.
2) S-Adenosyl-L-methionine <=> S-Adenosyl-L-homocysteine. S-Adenosyl-L-methionine + DNA cytosine <=> S-Adenosyl-L-homocysteine + 5-Methylcytosine in DNA (R04858, EC 2.1.1.37). Catalysed by DNA (cytosine-5)-methyltransferase 1: skT53_14650, skT53_14660, skT53_17970.
3) S-Adenosyl-L-homocysteine <=> L-Homocysteine. S-Adenosyl-L-homocysteine + H2O <=> Adenosine + L-Homocysteine (R00192, EC 3.13.2.1). Catalysed by adenosylhomocysteinase: skT53_21870.
4) L-Serine + L-Homocysteine <=> L-Cystathionine. Reaction R01290. No gene is listed for this step.

Reaction sequence 74 (genes listed for only part of it)
1) Tetrahydrofolate <=> 5,10-Methylenetetrahydrofolate. Reaction R00945 (skT53_26540), as in step 1 of reaction sequence 61.
2) 5,10-Methylenetetrahydrofolate <=> 5,10-Methenyltetrahydrofolate. 5,10-Methylenetetrahydrofolate + NADP+ <=> 5,10-Methenyltetrahydrofolate + NADPH (R01220, EC 1.5.1.5). Catalysed by methylenetetrahydrofolate dehydrogenase (NADP+) / methenyltetrahydrofolate cyclohydrolase: folD (skT53_08990).
3) 5,10-Methenyltetrahydrofolate <=> 10-Formyltetrahydrofolate. 5,10-Methenyltetrahydrofolate + H2O <=> 10-Formyltetrahydrofolate + H+ (R01655, EC 3.5.4.9). Catalysed by methylenetetrahydrofolate dehydrogenase (NADP+) / methenyltetrahydrofolate cyclohydrolase: folD.
4) 10-Formyltetrahydrofolate <=> Tetrahydrofolate. Reaction R00943. No gene is listed for this step.

Reaction sequence 75
1) Propanoyl-CoA <=> (S)-Methylmalonyl-CoA. ATP + Propanoyl-CoA + HCO3- <=> ADP + Orthophosphate + (S)-Methylmalonyl-CoA (R01859, EC 6.4.1.3). Catalysed by propionyl-CoA carboxylase beta subunit: skT53_08260.
2) (S)-Methylmalonyl-CoA <=> (R)-Methylmalonyl-CoA. (R)-Methylmalonyl-CoA <=> (S)-Methylmalonyl-CoA (R02765, EC 5.1.99.1). Catalysed by methylmalonyl-CoA/ethylmalonyl-CoA epimerase: skT53_08270.

This pathway is Metabolic pathways - Effusibacillus dendaii.
KEGG pathway eff01100
